SRR9206439.asm1 (Gibbons-Lab/2021_microbiome_course_data): Arginine and proline metabolism
Organism: an organism or community that the file does not name
30 reactions and 20 genes.
The model file names no subsystems; reactions are grouped by the subsystem or pathway that their identifiers have in BiGG, VMH, KEGG or MetaCyc, so a group may be only a fragment of its pathway.

1. 4-aminobutyrate transaminase (ABTA), EC 2.6.1.19
   4-Aminobutanoate + 2-Oxoglutarate -> L-Glutamate + Succinic semialdehyde  (cytosol)
   Genes: k141_2_79

2. Acetylornithine transaminase (ACOTA), EC 2.6.1.11
   N2-Acetyl-L-ornithine + 2-Oxoglutarate <-> N-Acetyl-L-glutamate 5-semialdehyde + L-Glutamate  (cytosol)
   Genes: k141_2_79

3. N-acetyl-g-glutamyl-phosphate reductase (AGPR), EC 1.2.1.38
   N-Acetyl-L-glutamate 5-semialdehyde + NADP+ + Phosphate <-> N-Acetyl-L-glutamyl 5-phosphate + H+ + NADPH  (cytosol)
   Genes: k141_2_80

4. N-acetylornithine deacetylase (NACODA)
   N-Acetyl-L-glutamate 5-semialdehyde + H2O -> Acetate + L-Glutamate 5-semialdehyde  (cytosol)
   Genes: k141_78_149

5. L-glutamate 5-semialdehyde dehydratase (spontaneous) (G5SADs)
   L-Glutamate 5-semialdehyde -> 1-Pyrroline-5-carboxylate + H2O + H+  (cytosol)
   Genes: none (spontaneous)

6. Pyrroline-5-carboxylate reductase (P5CR), EC 1.5.1.2
   1-Pyrroline-5-carboxylate + 2 H+ + NADPH -> NADP+ + L-Proline  (cytosol)
   Genes: k141_2_78 or k141_61_10

7. Pyrroline-5-carboxylate reductase(nadh) (P5CRx), EC 1.5.1.2, 1.5.99.8
   1-Pyrroline-5-carboxylate + 2 H+ + NADH -> NAD+ + L-Proline  (cytosol)
   Genes: k141_2_78 or k141_61_10

8. Ornithine transaminase (ORNTA), EC 2.6.1.13
   2-Oxoglutarate + Ornithine <-> L-Glutamate 5-semialdehyde + L-Glutamate  (cytosol)
   Genes: k141_2_79

9. Glutamate 5-kinase (GLU5K), EC 2.7.2.11
   ATP + L-Glutamate -> ADP + L-Glutamate 5-phosphate  (cytosol)
   Genes: k141_55_12 or k141_55_13

10. Glutamate-5-semialdehyde dehydrogenase (G5SD), EC 1.2.1.41
   L-Glutamate 5-phosphate + H+ + NADPH -> L-Glutamate 5-semialdehyde + NADP+ + Phosphate  (cytosol)
   Genes: k141_55_12

11. Glutamate 5 semialdehyde dehydrogenase (G5SD2), EC 1.2.1.41
   L-Glutamate 5-phosphate + H+ + NADH -> L-Glutamate 5-semialdehyde + NAD+ + Phosphate  (cytosol)
   Genes: k141_55_12

12. Acetylglutamate kinase (ACGK), EC 2.7.2.8
   N-Acetyl-L-glutamate + ATP -> N-Acetyl-L-glutamyl 5-phosphate + ADP  (cytosol)
   Genes: k141_100_19

13. Acetylornithine deacetylase (ACODA), EC 3.5.1.14, 3.5.1.16
   N2-Acetyl-L-ornithine + H2O -> Acetate + Ornithine  (cytosol)
   Genes: k141_78_149

14. Ornithine carbamoyltransferase (OCBT), EC 2.1.3.3
   Carbamoyl phosphate + Ornithine <-> L-Citrulline + H+ + Phosphate  (cytosol)
   Genes: k141_55_11

15. Argininosuccinate synthase (ARGSS), EC 6.3.4.5
   L-Aspartate + ATP + L-Citrulline -> AMP + N(omega)-(L-Arginino)succinate + H+ + Diphosphate  (cytosol)
   Genes: k141_2_81 or k141_55_27

16. Argininosuccinate lyase (ARGSL), EC 4.3.2.1
   N(omega)-(L-Arginino)succinate <-> L-Arginine + Fumarate  (cytosol)
   Genes: k141_55_27

17. Arginine decarboxylase (ARGDC), EC 4.1.1.19
   L-Arginine + H+ -> Agmatine + CO2  (cytosol)
   Genes: k141_100_20

18. L Arginine pyruvate transaminase (ARUH), EC 2.6.1.84
   L-Arginine + Pyruvate <-> 2-Oxoarginine + L-Alanine  (cytosol)
   Genes: k141_100_39

19. Aminopeptidase (pro-gly) (AMPTASEPG)
   H2O + L-Prolinylglycine -> Glycine + L-Proline  (cytosol)
   Genes: k141_46_26 or k141_71_98

20. Arginine decarboxylase (ARGDCpp), EC 4.1.1.19
   L-Arginine + H+ -> Agmatine + CO2  (periplasm)
   Genes: k141_100_20

21. Carbamoyl-phosphate synthase (glutamine-hydrolysing) (CBPS), EC 6.3.5.5
   2 ATP + L-Glutamine + H2O + Bicarbonate -> 2 ADP + Carbamoyl phosphate + L-Glutamate + 2 H+ + Phosphate  (cytosol)
   Genes: k141_74_12 or k141_74_13 or (k141_33_35 and k141_74_13) or (k141_74_12 and k141_74_13)

22. L hydroxyproline reductase  NAD (HPROa), EC 1.5.1.12, 1.5.1.2
   L 1 Pyrroline 3 hydroxy 5 carboxylate + 2 H+ + NADH -> Trans 4 Hydroxy L proline + NAD+  (cytosol)
   Genes: k141_61_10

23. L hydroxyproline reductase  NADP (HPROb), EC 1.5.1.12, 1.5.1.2
   L 1 Pyrroline 3 hydroxy 5 carboxylate + 2 H+ + NADPH <-> Trans 4 Hydroxy L proline + NADP+  (cytosol)
   Genes: k141_61_10

24. 5-methylthioribose kinase (MTRK), EC 2.7.1.100
   5-Methylthio-D-ribose + ATP -> 5-Methylthio-5-deoxy-D-ribose 1-phosphate + ADP + H+  (cytosol)

25. 5-methylthioribose-1-phosphate isomerase (MTRI), EC 5.3.1.23
   5-Methylthio-5-deoxy-D-ribose 1-phosphate <-> 5-Methylthio-5-deoxy-D-ribulose 1-phosphate  (cytosol)

26. 5-Methylthio-5-deoxy-D-ribulose 1-phosphate dehydratase (MDRPD), EC 4.2.1.109
   5-Methylthio-5-deoxy-D-ribulose 1-phosphate -> 2,3-diketo-5-methylthio-1-phosphopentane + H2O  (cytosol)

27. PY5CCR
   L 1 Pyrroline 3 hydroxy 5 carboxylate + NADH + 2 H+ -> Trans 4 Hydroxy L proline + NAD+  (cytosol)
   Genes: k141_61_10

28. PY5CCR2
   L 1 Pyrroline 3 hydroxy 5 carboxylate + NADPH + 2 H+ -> Trans 4 Hydroxy L proline + NADP+  (cytosol)
   Genes: k141_61_10

29. PY5CDHE
   L 1 Pyrroline 3 hydroxy 5 carboxylate + 2 H2O + NADP+ -> L erythro 4 Hydroxyglutamate + H+ + NADPH  (cytosol)

30. L erythro 4 Hydroxyglutamate2 oxoglutarate aminotransferase (EHGLAT), EC 2.6.1.23
   2-Oxoglutarate + L erythro 4 Hydroxyglutamate -> 4 Hydroxy 2 oxoglutarate + L-Glutamate  (cytosol)
   Genes: k141_26_11 or k141_94_123